Path2Models BMID000000140499: Reactions with no subsystem (part 3 of 76)
Organism: Bacillus cereus (strain AH820)
771 reactions and 20000 genes.

reaction | equation | compartment | EC | gene rule | PMID
Deoxynucleoside triphosphate:DNA deoxynucleotidyltransferase | 2'-deoxyribonucleoside triphosphate + DNA <-> diphosphate(3-) + DNA | intracellular | 2.7.7.31, 2.7.7.49, 2.7.7.7 | MetaCyc_GHSL_1647_MONOMER or MetaCyc_GHSL_2410_MONOMER or MetaCyc_GHSL_3635_MONOMER or MetaCyc_GHSL_4179_MONOMER or MetaCyc_GHSL_5663_MONOMER or MetaCyc_GHSL_2_MONOMER or MetaCyc_GHSL_2_MONOMER_100 or MetaCyc_GHSL_2_MONOMER_101 or MetaCyc_GHSL_2_MONOMER_102 or MetaCyc_GHSL_2_MONOMER_103 or MetaCyc_GHSL_2_MONOMER_104 or MetaCyc_GHSL_2_MONOMER_105 or MetaCyc_GHSL_2_MONOMER_106 or MetaCyc_GHSL_2_MONOMER_107 or MetaCyc_GHSL_2_MONOMER_108 or MetaCyc_GHSL_2_MONOMER_109 or MetaCyc_GHSL_2_MONOMER_110 or MetaCyc_GHSL_2_MONOMER_111 or MetaCyc_GHSL_2_MONOMER_112 or MetaCyc_GHSL_2_MONOMER_113 or MetaCyc_GHSL_2_MONOMER_114 or MetaCyc_GHSL_2_MONOMER_115 or MetaCyc_GHSL_2_MONOMER_116 or MetaCyc_GHSL_2_MONOMER_117 or MetaCyc_GHSL_2_MONOMER_118 or MetaCyc_GHSL_2_MONOMER_119 or MetaCyc_GHSL_2_MONOMER_120 or MetaCyc_GHSL_2_MONOMER_121 or MetaCyc_GHSL_2_MONOMER_122 or MetaCyc_GHSL_2_MONOMER_123 or MetaCyc_GHSL_2_MONOMER_124 or MetaCyc_GHSL_2_MONOMER_125 or MetaCyc_GHSL_2_MONOMER_126 or MetaCyc_GHSL_2_MONOMER_127 or MetaCyc_GHSL_2_MONOMER_128 or MetaCyc_GHSL_2_MONOMER_129 or MetaCyc_GHSL_2_MONOMER_130 or MetaCyc_GHSL_2_MONOMER_131 or MetaCyc_GHSL_2_MONOMER_132 or MetaCyc_GHSL_2_MONOMER_133 or MetaCyc_GHSL_2_MONOMER_134 or MetaCyc_GHSL_2_MONOMER_135 or MetaCyc_GHSL_2_MONOMER_136 or MetaCyc_GHSL_2_MONOMER_137 or MetaCyc_GHSL_2_MONOMER_138 or MetaCyc_GHSL_2_MONOMER_139 or MetaCyc_GHSL_2_MONOMER_140 or MetaCyc_GHSL_2_MONOMER_141 or MetaCyc_GHSL_2_MONOMER_142 or MetaCyc_GHSL_2_MONOMER_143 or MetaCyc_GHSL_2_MONOMER_144 or MetaCyc_GHSL_2_MONOMER_145 or MetaCyc_GHSL_2_MONOMER_146 or MetaCyc_GHSL_2_MONOMER_147 or MetaCyc_GHSL_2_MONOMER_148 or MetaCyc_GHSL_2_MONOMER_149 or MetaCyc_GHSL_2_MONOMER_150 or MetaCyc_GHSL_2_MONOMER_151 or MetaCyc_GHSL_2_MONOMER_152 or MetaCyc_GHSL_2_MONOMER_153 or MetaCyc_GHSL_2_MONOMER_154 or MetaCyc_GHSL_2_MONOMER_155 or MetaCyc_GHSL_2_MONOMER_156 or MetaCyc_GHSL_2_MONOMER_157 or MetaCyc_GHSL_2_MONOMER_158 or MetaCyc_GHSL_2_MONOMER_159 or MetaCyc_GHSL_2_MONOMER_160 or MetaCyc_GHSL_2_MONOMER_161 or MetaCyc_GHSL_2_MONOMER_162 or MetaCyc_GHSL_2_MONOMER_163 or MetaCyc_GHSL_2_MONOMER_164 or MetaCyc_GHSL_2_MONOMER_165 or MetaCyc_GHSL_2_MONOMER_166 or MetaCyc_GHSL_2_MONOMER_167 or MetaCyc_GHSL_2_MONOMER_168 or MetaCyc_GHSL_2_MONOMER_169 or MetaCyc_GHSL_2_MONOMER_170 or MetaCyc_GHSL_2_MONOMER_171 or MetaCyc_GHSL_2_MONOMER_172 or MetaCyc_GHSL_2_MONOMER_173 or MetaCyc_GHSL_2_MONOMER_174 or MetaCyc_GHSL_2_MONOMER_175 or MetaCyc_GHSL_2_MONOMER_176 or MetaCyc_GHSL_2_MONOMER_177 or MetaCyc_GHSL_2_MONOMER_178 or MetaCyc_GHSL_2_MONOMER_179 or MetaCyc_GHSL_2_MONOMER_180 or MetaCyc_GHSL_2_MONOMER_181 or MetaCyc_GHSL_2_MONOMER_182 or MetaCyc_GHSL_2_MONOMER_183 or MetaCyc_GHSL_2_MONOMER_184 or MetaCyc_GHSL_2_MONOMER_185 or MetaCyc_GHSL_2_MONOMER_186 or MetaCyc_GHSL_2_MONOMER_187 or MetaCyc_GHSL_2_MONOMER_188 or MetaCyc_GHSL_2_MONOMER_189 or MetaCyc_GHSL_2_MONOMER_190 or MetaCyc_GHSL_2_MONOMER_191 or MetaCyc_GHSL_2_MONOMER_192 or MetaCyc_GHSL_2_MONOMER_193 or MetaCyc_GHSL_2_MONOMER_194 or MetaCyc_GHSL_2_MONOMER_195 or MetaCyc_GHSL_2_MONOMER_196 or MetaCyc_GHSL_2_MONOMER_197 or MetaCyc_GHSL_2_MONOMER_198 or MetaCyc_GHSL_2_MONOMER_199 or MetaCyc_GHSL_2_MONOMER_200 or MetaCyc_GHSL_2_MONOMER_201 or MetaCyc_GHSL_2_MONOMER_202 or MetaCyc_GHSL_2_MONOMER_203 or MetaCyc_GHSL_2_MONOMER_204 or MetaCyc_GHSL_2_MONOMER_205 or MetaCyc_GHSL_2_MONOMER_206 or MetaCyc_GHSL_2_MONOMER_207 or MetaCyc_GHSL_2_MONOMER_208 or MetaCyc_GHSL_2_MONOMER_209 or MetaCyc_GHSL_2_MONOMER_210 or MetaCyc_GHSL_2_MONOMER_211 or MetaCyc_GHSL_2_MONOMER_212 or MetaCyc_GHSL_2_MONOMER_213 or MetaCyc_GHSL_2_MONOMER_214 or MetaCyc_GHSL_2_MONOMER_215 or MetaCyc_GHSL_2_MONOMER_216 or MetaCyc_GHSL_2_MONOMER_217 or MetaCyc_GHSL_2_MONOMER_218 or MetaCyc_GHSL_2_MONOMER_219 or MetaCyc_GHSL_2_MONOMER_220 or MetaCyc_GHSL_2_MONOMER_221 or MetaCyc_GHSL_2_MONOMER_222 or MetaCyc_GHSL_2_MONOMER_223 or MetaCyc_GHSL_2_MONOMER_224 or MetaCyc_GHSL_2_MONOMER_225 or MetaCyc_GHSL_2_MONOMER_226 or MetaCyc_GHSL_2_MONOMER_227 or MetaCyc_GHSL_2_MONOMER_228 or MetaCyc_GHSL_2_MONOMER_229 or MetaCyc_GHSL_2_MONOMER_230 or MetaCyc_GHSL_2_MONOMER_231 or MetaCyc_GHSL_2_MONOMER_232 or MetaCyc_GHSL_2_MONOMER_233 or MetaCyc_GHSL_2_MONOMER_234 or MetaCyc_GHSL_2_MONOMER_235 or MetaCyc_GHSL_2_MONOMER_236 or MetaCyc_GHSL_2_MONOMER_237 or MetaCyc_GHSL_2_MONOMER_238 or MetaCyc_GHSL_2_MONOMER_239 or MetaCyc_GHSL_2_MONOMER_240 or MetaCyc_GHSL_2_MONOMER_241 or MetaCyc_GHSL_2_MONOMER_242 or MetaCyc_GHSL_2_MONOMER_243 or MetaCyc_GHSL_2_MONOMER_244 or MetaCyc_GHSL_2_MONOMER_245 or MetaCyc_GHSL_2_MONOMER_246 or MetaCyc_GHSL_2_MONOMER_247 or MetaCyc_GHSL_2_MONOMER_248 or MetaCyc_GHSL_2_MONOMER_249 or MetaCyc_GHSL_2_MONOMER_250 or MetaCyc_GHSL_2_MONOMER_251 or MetaCyc_GHSL_2_MONOMER_252 or MetaCyc_GHSL_2_MONOMER_253 or MetaCyc_GHSL_2_MONOMER_254 or MetaCyc_GHSL_2_MONOMER_255 or MetaCyc_GHSL_2_MONOMER_256 or MetaCyc_GHSL_2_MONOMER_257 or MetaCyc_GHSL_2_MONOMER_258 or MetaCyc_GHSL_2_MONOMER_259 or MetaCyc_GHSL_2_MONOMER_260 or MetaCyc_GHSL_2_MONOMER_261 or MetaCyc_GHSL_2_MONOMER_262 or MetaCyc_GHSL_2_MONOMER_263 or MetaCyc_GHSL_2_MONOMER_264 or MetaCyc_GHSL_2_MONOMER_265 or MetaCyc_GHSL_2_MONOMER_266 or MetaCyc_GHSL_2_MONOMER_267 or MetaCyc_GHSL_2_MONOMER_268 or MetaCyc_GHSL_2_MONOMER_269 or MetaCyc_GHSL_2_MONOMER_270 or MetaCyc_GHSL_2_MONOMER_271 or MetaCyc_GHSL_2_MONOMER_272 or MetaCyc_GHSL_2_MONOMER_273 or MetaCyc_GHSL_2_MONOMER_274 or MetaCyc_GHSL_2_MONOMER_275 or MetaCyc_GHSL_2_MONOMER_276 or MetaCyc_GHSL_2_MONOMER_277 or MetaCyc_GHSL_2_MONOMER_278 or MetaCyc_GHSL_2_MONOMER_279 or MetaCyc_GHSL_2_MONOMER_280 or MetaCyc_GHSL_2_MONOMER_281 or MetaCyc_GHSL_2_MONOMER_282 or MetaCyc_GHSL_2_MONOMER_283 or MetaCyc_GHSL_2_MONOMER_284 or MetaCyc_GHSL_2_MONOMER_285 or MetaCyc_GHSL_2_MONOMER_286 or MetaCyc_GHSL_2_MONOMER_287 or MetaCyc_GHSL_2_MONOMER_288 or MetaCyc_GHSL_2_MONOMER_289 or MetaCyc_GHSL_2_MONOMER_290 or MetaCyc_GHSL_2_MONOMER_291 or MetaCyc_GHSL_2_MONOMER_292 or MetaCyc_GHSL_2_MONOMER_293 or MetaCyc_GHSL_2_MONOMER_294 or MetaCyc_GHSL_2_MONOMER_295 or MetaCyc_GHSL_2_MONOMER_296 or MetaCyc_GHSL_2_MONOMER_297 or MetaCyc_GHSL_2_MONOMER_298 or MetaCyc_GHSL_2_MONOMER_299 or MetaCyc_GHSL_2_MONOMER_300 or MetaCyc_GHSL_2_MONOMER_301 or MetaCyc_GHSL_2_MONOMER_302 or MetaCyc_GHSL_2_MONOMER_303 or MetaCyc_GHSL_2_MONOMER_304 or MetaCyc_GHSL_2_MONOMER_305 or MetaCyc_GHSL_2_MONOMER_306 or MetaCyc_GHSL_2_MONOMER_307 or MetaCyc_GHSL_2_MONOMER_308 or MetaCyc_GHSL_2_MONOMER_309 or MetaCyc_GHSL_2_MONOMER_310 or MetaCyc_GHSL_2_MONOMER_311 or MetaCyc_GHSL_2_MONOMER_312 or MetaCyc_GHSL_2_MONOMER_313 or MetaCyc_GHSL_2_MONOMER_314 or MetaCyc_GHSL_2_MONOMER_315 or MetaCyc_GHSL_2_MONOMER_316 or MetaCyc_GHSL_2_MONOMER_317 or MetaCyc_GHSL_2_MONOMER_318 or MetaCyc_GHSL_2_MONOMER_319 or MetaCyc_GHSL_2_MONOMER_320 or MetaCyc_GHSL_2_MONOMER_321 or MetaCyc_GHSL_2_MONOMER_322 or MetaCyc_GHSL_2_MONOMER_323 or MetaCyc_GHSL_2_MONOMER_324 or MetaCyc_GHSL_2_MONOMER_325 or MetaCyc_GHSL_2_MONOMER_326 or MetaCyc_GHSL_2_MONOMER_327 or MetaCyc_GHSL_2_MONOMER_328 or MetaCyc_GHSL_2_MONOMER_329 or MetaCyc_GHSL_2_MONOMER_330 or MetaCyc_GHSL_2_MONOMER_331 or MetaCyc_GHSL_2_MONOMER_332 or MetaCyc_GHSL_2_MONOMER_333 or MetaCyc_GHSL_2_MONOMER_334 or MetaCyc_GHSL_2_MONOMER_335 or MetaCyc_GHSL_2_MONOMER_336 or MetaCyc_GHSL_2_MONOMER_337 or MetaCyc_GHSL_2_MONOMER_338 or MetaCyc_GHSL_2_MONOMER_339 or MetaCyc_GHSL_2_MONOMER_340 or MetaCyc_GHSL_2_MONOMER_341 or MetaCyc_GHSL_2_MONOMER_342 or MetaCyc_GHSL_2_MONOMER_343 or MetaCyc_GHSL_2_MONOMER_344 or MetaCyc_GHSL_2_MONOMER_345 or MetaCyc_GHSL_2_MONOMER_346 or MetaCyc_GHSL_2_MONOMER_347 or MetaCyc_GHSL_2_MONOMER_348 or MetaCyc_GHSL_2_MONOMER_349 or MetaCyc_GHSL_2_MONOMER_350 or MetaCyc_GHSL_2_MONOMER_351 or MetaCyc_GHSL_2_MONOMER_352 or MetaCyc_GHSL_2_MONOMER_353 or MetaCyc_GHSL_2_MONOMER_354 or MetaCyc_GHSL_2_MONOMER_355 or MetaCyc_GHSL_2_MONOMER_356 or MetaCyc_GHSL_2_MONOMER_357 or MetaCyc_GHSL_2_MONOMER_358 or MetaCyc_GHSL_2_MONOMER_359 or MetaCyc_GHSL_2_MONOMER_360 or MetaCyc_GHSL_2_MONOMER_361 or MetaCyc_GHSL_2_MONOMER_362 or MetaCyc_GHSL_2_MONOMER_363 or MetaCyc_GHSL_2_MONOMER_364 or MetaCyc_GHSL_2_MONOMER_365 or MetaCyc_GHSL_2_MONOMER_366 or MetaCyc_GHSL_2_MONOMER_367 or MetaCyc_GHSL_2_MONOMER_368 or MetaCyc_GHSL_2_MONOMER_369 or MetaCyc_GHSL_2_MONOMER_370 or MetaCyc_GHSL_2_MONOMER_371 or MetaCyc_GHSL_2_MONOMER_372 or MetaCyc_GHSL_2_MONOMER_373 or MetaCyc_GHSL_2_MONOMER_374 or MetaCyc_GHSL_2_MONOMER_375 or MetaCyc_GHSL_2_MONOMER_376 or MetaCyc_GHSL_2_MONOMER_377 or MetaCyc_GHSL_2_MONOMER_378 or MetaCyc_GHSL_2_MONOMER_379 or MetaCyc_GHSL_2_MONOMER_380 or MetaCyc_GHSL_2_MONOMER_381 or MetaCyc_GHSL_2_MONOMER_382 or MetaCyc_GHSL_2_MONOMER_383 or MetaCyc_GHSL_2_MONOMER_384 or MetaCyc_GHSL_2_MONOMER_385 or MetaCyc_GHSL_2_MONOMER_386 or MetaCyc_GHSL_2_MONOMER_387 or MetaCyc_GHSL_2_MONOMER_388 or MetaCyc_GHSL_2_MONOMER_389 or MetaCyc_GHSL_2_MONOMER_390 or MetaCyc_GHSL_2_MONOMER_391 or MetaCyc_GHSL_2_MONOMER_392 or MetaCyc_GHSL_2_MONOMER_393 or MetaCyc_GHSL_2_MONOMER_394 or MetaCyc_GHSL_2_MONOMER_395 or MetaCyc_GHSL_2_MONOMER_396 or MetaCyc_GHSL_2_MONOMER_397 or MetaCyc_GHSL_2_MONOMER_398 or MetaCyc_GHSL_2_MONOMER_399 or MetaCyc_GHSL_2_MONOMER_400 or MetaCyc_GHSL_2_MONOMER_401 or MetaCyc_GHSL_2_MONOMER_402 or MetaCyc_GHSL_2_MONOMER_403 or MetaCyc_GHSL_2_MONOMER_404 or MetaCyc_GHSL_2_MONOMER_405 or MetaCyc_GHSL_2_MONOMER_406 or MetaCyc_GHSL_2_MONOMER_407 or MetaCyc_GHSL_2_MONOMER_408 or MetaCyc_GHSL_2_MONOMER_409 or MetaCyc_GHSL_2_MONOMER_410 or MetaCyc_GHSL_2_MONOMER_411 or MetaCyc_GHSL_2_MONOMER_412 or MetaCyc_GHSL_2_MONOMER_413 or MetaCyc_GHSL_2_MONOMER_414 or MetaCyc_GHSL_2_MONOMER_415 or MetaCyc_GHSL_2_MONOMER_416 or MetaCyc_GHSL_2_MONOMER_417 or MetaCyc_GHSL_2_MONOMER_418 or MetaCyc_GHSL_2_MONOMER_419 or MetaCyc_GHSL_2_MONOMER_420 or MetaCyc_GHSL_2_MONOMER_421 or MetaCyc_GHSL_2_MONOMER_422 or MetaCyc_GHSL_2_MONOMER_423 or MetaCyc_GHSL_2_MONOMER_424 or MetaCyc_GHSL_2_MONOMER_425 or MetaCyc_GHSL_2_MONOMER_426 or MetaCyc_GHSL_2_MONOMER_427 or MetaCyc_GHSL_2_MONOMER_428 or MetaCyc_GHSL_2_MONOMER_429 or MetaCyc_GHSL_2_MONOMER_430 or MetaCyc_GHSL_2_MONOMER_431 or MetaCyc_GHSL_2_MONOMER_432 or MetaCyc_GHSL_2_MONOMER_433 or MetaCyc_GHSL_2_MONOMER_434 or MetaCyc_GHSL_2_MONOMER_435 or MetaCyc_GHSL_2_MONOMER_436 or MetaCyc_GHSL_2_MONOMER_437 or MetaCyc_GHSL_2_MONOMER_438 or MetaCyc_GHSL_2_MONOMER_439 or MetaCyc_GHSL_2_MONOMER_440 or MetaCyc_GHSL_2_MONOMER_441 or MetaCyc_GHSL_2_MONOMER_442 or MetaCyc_GHSL_2_MONOMER_443 or MetaCyc_GHSL_2_MONOMER_444 or MetaCyc_GHSL_2_MONOMER_445 or MetaCyc_GHSL_2_MONOMER_446 or MetaCyc_GHSL_2_MONOMER_447 or MetaCyc_GHSL_2_MONOMER_448 or MetaCyc_GHSL_2_MONOMER_449 or MetaCyc_GHSL_2_MONOMER_450 or MetaCyc_GHSL_2_MONOMER_451 or MetaCyc_GHSL_2_MONOMER_452 or MetaCyc_GHSL_2_MONOMER_453 or MetaCyc_GHSL_2_MONOMER_454 or MetaCyc_GHSL_2_MONOMER_455 or MetaCyc_GHSL_2_MONOMER_456 or MetaCyc_GHSL_2_MONOMER_457 or MetaCyc_GHSL_2_MONOMER_458 or MetaCyc_GHSL_2_MONOMER_459 or MetaCyc_GHSL_2_MONOMER_460 or MetaCyc_GHSL_2_MONOMER_461 or MetaCyc_GHSL_2_MONOMER_462 or MetaCyc_GHSL_2_MONOMER_463 or MetaCyc_GHSL_2_MONOMER_464 or MetaCyc_GHSL_2_MONOMER_465 or MetaCyc_GHSL_2_MONOMER_466 or MetaCyc_GHSL_2_MONOMER_467 or MetaCyc_GHSL_2_MONOMER_468 or MetaCyc_GHSL_2_MONOMER_469 or MetaCyc_GHSL_2_MONOMER_470 or MetaCyc_GHSL_2_MONOMER_471 or MetaCyc_GHSL_2_MONOMER_472 or MetaCyc_GHSL_2_MONOMER_473 or MetaCyc_GHSL_2_MONOMER_474 or MetaCyc_GHSL_2_MONOMER_475 or MetaCyc_GHSL_2_MONOMER_476 or MetaCyc_GHSL_2_MONOMER_477 or MetaCyc_GHSL_2_MONOMER_478 or MetaCyc_GHSL_2_MONOMER_479 or MetaCyc_GHSL_2_MONOMER_480 or MetaCyc_GHSL_2_MONOMER_481 or MetaCyc_GHSL_2_MONOMER_482 or MetaCyc_GHSL_2_MONOMER_483 or MetaCyc_GHSL_2_MONOMER_484 or MetaCyc_GHSL_2_MONOMER_485 or MetaCyc_GHSL_2_MONOMER_486 or MetaCyc_GHSL_2_MONOMER_487 or MetaCyc_GHSL_2_MONOMER_488 or MetaCyc_GHSL_2_MONOMER_489 or MetaCyc_GHSL_2_MONOMER_490 or MetaCyc_GHSL_2_MONOMER_491 or MetaCyc_GHSL_2_MONOMER_492 or MetaCyc_GHSL_2_MONOMER_493 or MetaCyc_GHSL_2_MONOMER_494 or MetaCyc_GHSL_2_MONOMER_495 or MetaCyc_GHSL_2_MONOMER_496 or MetaCyc_GHSL_2_MONOMER_497 or MetaCyc_GHSL_2_MONOMER_498 or MetaCyc_GHSL_2_MONOMER_499 or MetaCyc_GHSL_2_MONOMER_500 or MetaCyc_GHSL_2_MONOMER_501 or MetaCyc_GHSL_2_MONOMER_502 or MetaCyc_GHSL_2_MONOMER_503 or MetaCyc_GHSL_2_MONOMER_504 or MetaCyc_GHSL_2_MONOMER_505 or MetaCyc_GHSL_2_MONOMER_506 or MetaCyc_GHSL_2_MONOMER_507 or MetaCyc_GHSL_2_MONOMER_508 or MetaCyc_GHSL_2_MONOMER_509 or MetaCyc_GHSL_2_MONOMER_510 or MetaCyc_GHSL_2_MONOMER_511 or MetaCyc_GHSL_2_MONOMER_512 or MetaCyc_GHSL_2_MONOMER_513 or MetaCyc_GHSL_2_MONOMER_514 or MetaCyc_GHSL_2_MONOMER_515 or MetaCyc_GHSL_2_MONOMER_516 or MetaCyc_GHSL_2_MONOMER_517 or MetaCyc_GHSL_2_MONOMER_518 or MetaCyc_GHSL_2_MONOMER_519 or MetaCyc_GHSL_2_MONOMER_520 or MetaCyc_GHSL_2_MONOMER_521 or MetaCyc_GHSL_2_MONOMER_522 or MetaCyc_GHSL_2_MONOMER_523 or MetaCyc_GHSL_2_MONOMER_524 or MetaCyc_GHSL_2_MONOMER_525 or MetaCyc_GHSL_2_MONOMER_526 or MetaCyc_GHSL_2_MONOMER_527 or MetaCyc_GHSL_2_MONOMER_528 or MetaCyc_GHSL_2_MONOMER_529 or MetaCyc_GHSL_2_MONOMER_530 or MetaCyc_GHSL_2_MONOMER_531 or MetaCyc_GHSL_2_MONOMER_532 or MetaCyc_GHSL_2_MONOMER_533 or MetaCyc_GHSL_2_MONOMER_534 or MetaCyc_GHSL_2_MONOMER_535 or MetaCyc_GHSL_2_MONOMER_536 or MetaCyc_GHSL_2_MONOMER_537 or MetaCyc_GHSL_2_MONOMER_538 or MetaCyc_GHSL_2_MONOMER_539 or MetaCyc_GHSL_2_MONOMER_540 or MetaCyc_GHSL_2_MONOMER_541 or MetaCyc_GHSL_2_MONOMER_542 or MetaCyc_GHSL_2_MONOMER_543 or MetaCyc_GHSL_2_MONOMER_544 or MetaCyc_GHSL_2_MONOMER_545 or MetaCyc_GHSL_2_MONOMER_546 or MetaCyc_GHSL_2_MONOMER_547 or MetaCyc_GHSL_2_MONOMER_548 or MetaCyc_GHSL_2_MONOMER_549 or MetaCyc_GHSL_2_MONOMER_550 or MetaCyc_GHSL_2_MONOMER_551 or MetaCyc_GHSL_2_MONOMER_552 or MetaCyc_GHSL_2_MONOMER_553 or MetaCyc_GHSL_2_MONOMER_554 or MetaCyc_GHSL_2_MONOMER_555 or MetaCyc_GHSL_2_MONOMER_556 or MetaCyc_GHSL_2_MONOMER_557 or MetaCyc_GHSL_2_MONOMER_558 or MetaCyc_GHSL_2_MONOMER_559 or MetaCyc_GHSL_2_MONOMER_560 or MetaCyc_GHSL_2_MONOMER_561 or MetaCyc_GHSL_2_MONOMER_562 or MetaCyc_GHSL_2_MONOMER_563 or MetaCyc_GHSL_2_MONOMER_564 or MetaCyc_GHSL_2_MONOMER_565 or MetaCyc_GHSL_2_MONOMER_566 or MetaCyc_GHSL_2_MONOMER_567 or MetaCyc_GHSL_2_MONOMER_568 or MetaCyc_GHSL_2_MONOMER_569 or MetaCyc_GHSL_2_MONOMER_570 or MetaCyc_GHSL_2_MONOMER_571 or MetaCyc_GHSL_2_MONOMER_572 or MetaCyc_GHSL_2_MONOMER_573 or MetaCyc_GHSL_2_MONOMER_574 or MetaCyc_GHSL_2_MONOMER_575 or MetaCyc_GHSL_2_MONOMER_576 or MetaCyc_GHSL_2_MONOMER_577 or MetaCyc_GHSL_2_MONOMER_578 or MetaCyc_GHSL_2_MONOMER_579 or MetaCyc_GHSL_2_MONOMER_580 or MetaCyc_GHSL_2_MONOMER_581 or MetaCyc_GHSL_2_MONOMER_582 or MetaCyc_GHSL_2_MONOMER_583 or MetaCyc_GHSL_2_MONOMER_584 or MetaCyc_GHSL_2_MONOMER_585 or MetaCyc_GHSL_2_MONOMER_586 or MetaCyc_GHSL_2_MONOMER_587 or MetaCyc_GHSL_2_MONOMER_588 or MetaCyc_GHSL_2_MONOMER_589 or MetaCyc_GHSL_2_MONOMER_590 or MetaCyc_GHSL_2_MONOMER_591 or MetaCyc_GHSL_2_MONOMER_592 or MetaCyc_GHSL_2_MONOMER_593 or MetaCyc_GHSL_2_MONOMER_594 or MetaCyc_GHSL_2_MONOMER_595 or MetaCyc_GHSL_2_MONOMER_596 or MetaCyc_GHSL_2_MONOMER_597 or MetaCyc_GHSL_2_MONOMER_598 or MetaCyc_GHSL_2_MONOMER_599 or MetaCyc_GHSL_2_MONOMER_600 or MetaCyc_GHSL_2_MONOMER_601 or MetaCyc_GHSL_2_MONOMER_602 or MetaCyc_GHSL_2_MONOMER_603 or MetaCyc_GHSL_2_MONOMER_604 or MetaCyc_GHSL_2_MONOMER_605 or MetaCyc_GHSL_2_MONOMER_606 or MetaCyc_GHSL_2_MONOMER_607 or MetaCyc_GHSL_2_MONOMER_608 or MetaCyc_GHSL_2_MONOMER_609 or MetaCyc_GHSL_2_MONOMER_610 or MetaCyc_GHSL_2_MONOMER_611 or MetaCyc_GHSL_2_MONOMER_612 or MetaCyc_GHSL_2_MONOMER_613 or MetaCyc_GHSL_2_MONOMER_614 or MetaCyc_GHSL_2_MONOMER_615 or MetaCyc_GHSL_2_MONOMER_616 or MetaCyc_GHSL_2_MONOMER_617 or MetaCyc_GHSL_2_MONOMER_618 or MetaCyc_GHSL_2_MONOMER_619 or MetaCyc_GHSL_2_MONOMER_620 or MetaCyc_GHSL_2_MONOMER_621 or MetaCyc_GHSL_2_MONOMER_622 or MetaCyc_GHSL_2_MONOMER_623 or MetaCyc_GHSL_2_MONOMER_624 or MetaCyc_GHSL_2_MONOMER_625 or MetaCyc_GHSL_2_MONOMER_626 or MetaCyc_GHSL_2_MONOMER_627 or MetaCyc_GHSL_2_MONOMER_628 or MetaCyc_GHSL_2_MONOMER_629 or MetaCyc_GHSL_2_MONOMER_630 or MetaCyc_GHSL_2_MONOMER_631 or MetaCyc_GHSL_2_MONOMER_632 or MetaCyc_GHSL_2_MONOMER_633 or MetaCyc_GHSL_2_MONOMER_634 or MetaCyc_GHSL_2_MONOMER_635 or MetaCyc_GHSL_2_MONOMER_636 or MetaCyc_GHSL_2_MONOMER_637 or MetaCyc_GHSL_2_MONOMER_638 or MetaCyc_GHSL_2_MONOMER_639 or MetaCyc_GHSL_2_MONOMER_640 or MetaCyc_GHSL_2_MONOMER_641 or MetaCyc_GHSL_2_MONOMER_642 or MetaCyc_GHSL_2_MONOMER_643 or MetaCyc_GHSL_2_MONOMER_644 or MetaCyc_GHSL_2_MONOMER_645 or MetaCyc_GHSL_2_MONOMER_646 or MetaCyc_GHSL_2_MONOMER_647 or MetaCyc_GHSL_2_MONOMER_648 or MetaCyc_GHSL_2_MONOMER_649 or MetaCyc_GHSL_2_MONOMER_650 or MetaCyc_GHSL_2_MONOMER_651 or MetaCyc_GHSL_2_MONOMER_652 or MetaCyc_GHSL_2_MONOMER_653 or MetaCyc_GHSL_2_MONOMER_654 or MetaCyc_GHSL_2_MONOMER_655 or MetaCyc_GHSL_2_MONOMER_656 or MetaCyc_GHSL_2_MONOMER_657 or MetaCyc_GHSL_2_MONOMER_658 or MetaCyc_GHSL_2_MONOMER_659 or MetaCyc_GHSL_2_MONOMER_660 or MetaCyc_GHSL_2_MONOMER_661 or MetaCyc_GHSL_2_MONOMER_662 or MetaCyc_GHSL_2_MONOMER_663 or MetaCyc_GHSL_2_MONOMER_664 or MetaCyc_GHSL_2_MONOMER_665 or MetaCyc_GHSL_2_MONOMER_666 or MetaCyc_GHSL_2_MONOMER_667 or MetaCyc_GHSL_2_MONOMER_668 or MetaCyc_GHSL_2_MONOMER_669 or MetaCyc_GHSL_2_MONOMER_670 or MetaCyc_GHSL_2_MONOMER_671 or MetaCyc_GHSL_2_MONOMER_672 or MetaCyc_GHSL_2_MONOMER_673 or MetaCyc_GHSL_2_MONOMER_674 or MetaCyc_GHSL_2_MONOMER_675 or MetaCyc_GHSL_2_MONOMER_676 or MetaCyc_GHSL_2_MONOMER_677 or MetaCyc_GHSL_2_MONOMER_678 or MetaCyc_GHSL_2_MONOMER_679 or MetaCyc_GHSL_2_MONOMER_680 or MetaCyc_GHSL_2_MONOMER_681 or MetaCyc_GHSL_2_MONOMER_682 or MetaCyc_GHSL_2_MONOMER_683 or MetaCyc_GHSL_2_MONOMER_684 or MetaCyc_GHSL_2_MONOMER_685 or MetaCyc_GHSL_2_MONOMER_686 or MetaCyc_GHSL_2_MONOMER_687 or MetaCyc_GHSL_2_MONOMER_688 or MetaCyc_GHSL_2_MONOMER_689 or MetaCyc_GHSL_2_MONOMER_690 or MetaCyc_GHSL_2_MONOMER_691 or MetaCyc_GHSL_2_MONOMER_692 or MetaCyc_GHSL_2_MONOMER_693 or MetaCyc_GHSL_2_MONOMER_694 or MetaCyc_GHSL_2_MONOMER_695 or MetaCyc_GHSL_2_MONOMER_696 or MetaCyc_GHSL_2_MONOMER_697 or MetaCyc_GHSL_2_MONOMER_698 or MetaCyc_GHSL_2_MONOMER_699 or MetaCyc_GHSL_2_MONOMER_700 or MetaCyc_GHSL_2_MONOMER_701 or MetaCyc_GHSL_2_MONOMER_702 or MetaCyc_GHSL_2_MONOMER_703 or MetaCyc_GHSL_2_MONOMER_704 or MetaCyc_GHSL_2_MONOMER_705 or MetaCyc_GHSL_2_MONOMER_706 or MetaCyc_GHSL_2_MONOMER_707 or MetaCyc_GHSL_2_MONOMER_708 or MetaCyc_GHSL_2_MONOMER_709 or MetaCyc_GHSL_2_MONOMER_710 or MetaCyc_GHSL_2_MONOMER_711 or MetaCyc_GHSL_2_MONOMER_712 or MetaCyc_GHSL_2_MONOMER_713 or MetaCyc_GHSL_2_MONOMER_714 or MetaCyc_GHSL_2_MONOMER_715 or MetaCyc_GHSL_2_MONOMER_716 or MetaCyc_GHSL_2_MONOMER_717 or MetaCyc_GHSL_2_MONOMER_718 or MetaCyc_GHSL_2_MONOMER_719 or MetaCyc_GHSL_2_MONOMER_720 or MetaCyc_GHSL_2_MONOMER_721 or MetaCyc_GHSL_2_MONOMER_722 or MetaCyc_GHSL_2_MONOMER_723 or MetaCyc_GHSL_2_MONOMER_724 or MetaCyc_GHSL_2_MONOMER_725 or MetaCyc_GHSL_2_MONOMER_726 or MetaCyc_GHSL_2_MONOMER_727 or MetaCyc_GHSL_2_MONOMER_728 or MetaCyc_GHSL_2_MONOMER_729 or MetaCyc_GHSL_2_MONOMER_730 or MetaCyc_GHSL_2_MONOMER_731 or MetaCyc_GHSL_2_MONOMER_732 or MetaCyc_GHSL_2_MONOMER_733 or MetaCyc_GHSL_2_MONOMER_734 or MetaCyc_GHSL_2_MONOMER_735 or MetaCyc_GHSL_2_MONOMER_736 or MetaCyc_GHSL_2_MONOMER_737 or MetaCyc_GHSL_2_MONOMER_738 or MetaCyc_GHSL_2_MONOMER_739 or MetaCyc_GHSL_2_MONOMER_740 or MetaCyc_GHSL_2_MONOMER_741 or MetaCyc_GHSL_2_MONOMER_742 or MetaCyc_GHSL_2_MONOMER_743 or MetaCyc_GHSL_2_MONOMER_744 or MetaCyc_GHSL_2_MONOMER_745 or MetaCyc_GHSL_2_MONOMER_746 or MetaCyc_GHSL_2_MONOMER_747 or MetaCyc_GHSL_2_MONOMER_748 or MetaCyc_GHSL_2_MONOMER_749 or MetaCyc_GHSL_2_MONOMER_750 or MetaCyc_GHSL_2_MONOMER_751 or MetaCyc_GHSL_2_MONOMER_752 or MetaCyc_GHSL_2_MONOMER_753 or MetaCyc_GHSL_2_MONOMER_754